One subsystem of 2702.327 (emmamglass/bacterialvaginosis_interactions), a genome-scale metabolic model of Gardnerella vaginalis: 7 reactions and 4 genes.
The model file names no subsystems; reactions are grouped by the subsystem or pathway that their identifiers have in BiGG, VMH, KEGG or MetaCyc, so a group may be only a fragment of its pathway.
Gene identifiers with a prefix, such as gvh:HMPREF9231_0222, appear to be sequence matches in KEGG and can belong to other species.

- 2-Oxoglutarate + L-Tyrosine <=> p-hydroxyphenylpyruvate + L-Glutamate in the cytosol. Tyrosine Transaminase (EC 2.6.1.1, 2.6.1.5, 2.6.1.57), encoded by gvh:HMPREF9231_0222 or gvh:HMPREF9231_1230.
- 1-4-Dihydroxy-2-naphthoate + Phytyl diphosphate => Demethylphylloquinone + CO2 + PPi + 2 H+ in the cytosol. rxn04673 (EC 2.5.1.-), encoded by gvh:HMPREF9231_0993.
- S-Adenosyl-L-methionine + Demethylphylloquinone => Vitamin K1 + S-Adenosyl-homocysteine + H+ in the cytosol. rxn04674 (EC 2.1.1.163), encoded by mbar:MSBR2_2594.
- 2-Polyprenyl-6-methoxy-1,4-benzoquinone + S-Adenosyl-L-methionine <=> 2-Polyprenyl-3-methyl-6-methoxy-1,4-benzoquinone + S-Adenosyl-homocysteine + H+ in the cytosol. R08774 (EC 2.1.1.201), encoded by mbar:MSBR2_2594.
- S-Adenosyl-L-methionine + 2dmmq7 <=> mql7 + S-Adenosyl-homocysteine + H+ in the cytosol. S-Adenosyl-L-Methione:Demethylmenaquinone Methyltransferase (EC 2.1.1.163), encoded by mbar:MSBR2_2594.
- Demethylmenaquinol + S-Adenosyl-L-methionine <=> Menaquinol + S-Adenosyl-homocysteine + H+ in the cytosol. S-adenosyl-L-methione:demethylmenaquinol methyltransferase (EC 2.1.1.163), encoded by mbar:MSBR2_2594.
- 2-Octaprenyl-6-methoxy-1,4-benzoquinone + S-Adenosyl-L-methionine => 2-Octaprenyl-3-methyl-6-methoxy-1,4-benzoquinone + S-Adenosyl-homocysteine + H+ in the cytosol. rxn03397_c (EC 2.1.1.201), encoded by mbar:MSBR2_2594.

Subsystem: Ubiquinone and other terpenoid-quinone biosynthesis